Path2Models BMID000000142530: Polyketide sugar unit biosynthesis
Organism: Lactobacillus rhamnosus (strain ATCC 53103 / GG)
4 reactions and 13 genes.
The model assigns no subsystems; reactions are grouped by the KEGG pathway of their KEGG reaction, so a group may be only a fragment of its pathway. Arrows are two-way because the pipeline did not curate directions.

- H(+) + dTDP-4-dehydro-6-deoxy-L-mannose(2-) + NADPH <=> NADP(+) + dTDP-6-deoxy-beta-L-mannose in the intracellular. dTDP-6-deoxy-L-talose:NADP+ 4-oxidoreductase (EC 1.1.1.133, 1.1.1.134), encoded by LRHM_1919 or MetaCyc_GCGS_1974_MONOMER.
- dTDP-4-dehydro-6-deoxy-L-mannose(2-) <=> dTDP-4-dehydro-6-deoxy-alpha-D-glucose in the intracellular. dTDP-4-dehydro-6-deoxy-D-glucose 3,5-epimerase (EC 5.1.3.13), encoded by LRHM_0107 or LRHM_1921 or LRHM_1960 or MetaCyc_GCGS_107_MONOMER or MetaCyc_GCGS_1976_MONOMER or MetaCyc_GCGS_2015_MONOMER.
- H2O + dTDP-4-dehydro-6-deoxy-alpha-D-glucose <=> dTDP-alpha-D-glucose in the intracellular. dTDPglucose 4,6-hydro-lyase (EC 4.2.1.46), encoded by LRHM_1920 or MetaCyc_GCGS_1975_MONOMER or MetaCyc_GCGS_2014_MONOMER.
- H(+) + diphosphate(3-) + dTDP-alpha-D-glucose <=> H(+) + dTTP(3-) + alpha-D-glucose 1-phosphate(2-) in the intracellular. dTTP:alpha-D-glucose-1-phosphate thymidylyltransferase (EC 2.7.7.24, 2.7.7.33), encoded by LRHM_1922 or MetaCyc_GCGS_1977_MONOMER.

Genes: LRHM_1919, MetaCyc_GCGS_1974_MONOMER, LRHM_0107, LRHM_1921, LRHM_1960, MetaCyc_GCGS_107_MONOMER, MetaCyc_GCGS_1976_MONOMER, MetaCyc_GCGS_2015_MONOMER, LRHM_1920, MetaCyc_GCGS_1975_MONOMER, MetaCyc_GCGS_2014_MONOMER, LRHM_1922, MetaCyc_GCGS_1977_MONOMER